One subsystem of 1395589.3 (emmamglass/PATHGENN), a genome-scale metabolic model of Leptospira interrogans serovar Linhai str. 56609: 15 reactions and 12 genes.
The model file names no subsystems; reactions are grouped by the subsystem or pathway that their identifiers have in BiGG, VMH, KEGG or MetaCyc, so a group may be only a fragment of its pathway.
The model names genes by KEGG entries, such as lis:LIL_10101. These are probably homologs, not this organism's own genes.

1. Aminodeoxychorismate Synthase, EC 2.6.1.85
   L-Glutamine + Chorismate <=> ADC + L-Glutamate  (cytosol)
   Genes: lis:LIL_10101

2. 7,8-dihydrofolate synthetase, EC 6.3.2.12, 6.3.2.17
   ATP + L-Glutamate + Dihydropteroate => ADP + Phosphate + H+ + Dihydrofolate  (cytosol)
   Genes: lis:LIL_13051

3. Aminodeoxychorismate Lyase, EC 4.1.3.38
   ADC => ABEE + Pyruvate + H+  (cytosol)
   Genes: lis:LIL_10101

4. (2-amino-4-hydroxy-7,8-dihydropteridin-6-yl)methyl-diphosphate:4-aminobenzoate 2-amino-4-hydroxydihydropteridine-6-methenyltransferase, EC 2.5.1.15
   ABEE + 2-Amino-4-hydroxy-6-hydroxymethyl-7-8-dihydropteridinediphosphate => Dihydropteroate + PPi  (cytosol)
   Genes: lil:LA_0057

5. 2-Amino-4-hydroxy-6-hydroxymethyl-7,8-dihydropteridine:4-, EC 2.5.1.15
   ABEE + 6-hydroxymethyl dihydropterin <=> H2O + Dihydropteroate  (cytosol)
   Genes: lil:LA_0057

6. 2-amino-4-hydroxy-6-hydroxymethyldihydropteridine diphosphokinase, EC 2.7.6.3
   6-hydroxymethyl dihydropterin + ATP <=> 2-Amino-4-hydroxy-6-hydroxymethyl-7-8-dihydropteridinediphosphate + AMP + 2 H+  (cytosol)
   Genes: lil:LA_3959 or csy:CENSYa_2006

7. Gtp 8,9-Hydrolase, EC 3.5.4.16
   H2O + GTP => Formamidopyrimidine nucleoside triphosphate + H+  (cytosol)
   Genes: lil:LA_4255

8. Formamidopyrimidine Nucleoside Triphosphate Amidohydrolase, EC 3.5.4.16
   H2O + Formamidopyrimidine nucleoside triphosphate <=> 2,5-Diaminopyrimidine nucleoside triphosphate + Formate + H+  (cytosol)
   Genes: lil:LA_4255

9. 2,5-Diaminopyrimidine Nucleoside Triphosphate Mutase, EC 3.5.4.16
   2,5-Diaminopyrimidine nucleoside triphosphate <=> 2,5-Diamino-6-(5'-triphosphoryl-3',4'-trihydroxy-2'-oxopentyl)- amino-4-oxopyrimidine  (cytosol)
   Genes: lil:LA_4255

10. 2-Amino-4-Hydroxy-6-(Erythro-1,2,3-Trihydroxypropyl) Dihydropteridine Triphosphate Hydrolase, EC 3.5.4.16
   2,5-Diamino-6-(5'-triphosphoryl-3',4'-trihydroxy-2'-oxopentyl)- amino-4-oxopyrimidine => H2O + 7,8-Dihydroneopterin 3'-triphosphate  (cytosol)
   Genes: lil:LA_4255

11. 2-Amino-4-Hydroxy-6-(Erythro-1,2,3-Trihydroxypropyl) Dihydropteridine Triphosphate Phosphohydrolase (Alkaline Optimum), EC 3.1.3.1
   7,8-Dihydroneopterin 3'-triphosphate + 3 H2O => Dihydroneopterin + 3 Phosphate + 2 H+  (cytosol)
   Genes: lis:LIL_13501 or llm:llmg_1854

12. 2-Amino-4-Hydroxy-6-(Erythro-1,2,3-Trihydroxypropyl) Dihydropteridine Triphosphate Lyase, EC 4.2.3.12
   7,8-Dihydroneopterin 3'-triphosphate <=> Triphosphate + 6-Pyruvoyltetrahydropterin  (cytosol)
   Genes: lil:LA_2749 or lil:LA_0332

13. 7,8-Dihydroneopterin 3'-Triphosphate Acetaldehyde-Lyase (6-Carboxy-5,6,7,8-Tetrahydropterin And Triphosphate-Forming), EC 4.1.2.50
   H2O + 7,8-Dihydroneopterin 3'-triphosphate <=> 2-amino-4-oxo-3,4,5,6,7,8-hexahydropteridine-6-carboxylate + H+ + Acetaldehyde + Triphosphate  (cytosol)
   Genes: lil:LA_2749 or lil:LA_0332

14. 7-carboxy-7-carbaguanine:ammonia ligase (ADP-forming), EC 6.3.4.20
   2-amino-4-oxo-4,7-dihydro-3H-pyrrolo[2,3-d]pyrimidine-5-carboxylate + ATP + NH3 => 7-Cyano-7-deazaguanine + H2O + ADP + Phosphate + H+  (cytosol)
   Genes: lil:LA_0333

15. Molybdenum Cofactor Biosynthesis Protein 1, EC 4.1.99.18
   H2O + GTP => 8-amino-2,12,12-trihydroxy-4,4a,5a,6,9,10,11,11a,12,12a-decahydro-[1,3,2]dioxaphosphinino[4',5':5,6]pyrano[3,2-g]pteridine 2-oxide + PPi + H+  (cytosol)
   Genes: bsto:C0V70_17775

Subsystem: Folate biosynthesis